# Nitrogen cycle - Streptomyces davaonensis
KEGG pathway sdv01310
Organism: Streptomyces davaonensis (Prokaryotes > Bacteria > Actinomycetota > Streptomyces)
Derived from the reference map by orthology, which does not show that the pathway is active here.
Class: Pathway map

Dissimilatory nitrate reduction, nitrate => ammonia (module M00530, complete in this genome)
(1) Nitrate => Nitrite. Nitrite + Acceptor + H2O <=> Nitrate + Reduced acceptor (R00798, EC 1.7.99.-). Catalysed by assimilatory nitrate reductase electron transfer subunit: BN159_5840; nitrate reductase / nitrite oxidoreductase, alpha subunit: narG (BN159_1900); nitrate reductase / nitrite oxidoreductase, beta subunit: narH (BN159_1901); assimilatory nitrate reductase catalytic subunit: nasC (BN159_5852); nitrate reductase gamma subunit: narX (BN159_1903). Alternatively: Nitrate + Hydroquinone <=> Nitrite + Quinone + H2O (R09497, EC 1.7.5.1). Catalysed by nitrate reductase / nitrite oxidoreductase, alpha subunit: narG; nitrate reductase / nitrite oxidoreductase, beta subunit: narH; nitrate reductase gamma subunit: narX.
(2) Nitrite => Ammonia. Ammonia + 3 NAD+ + 2 H2O <=> Nitrite + 3 NADH + 3 H+ (R00787, EC 1.7.1.15). Catalysed by nitrite reductase (NADH) large subunit: nasB (BN159_5839); nitrite reductase (NADH) small subunit: BN159_5838.

Modules complete in this genome
* Dissimilatory nitrate reduction, nitrate => ammonia (M00530)
